One subsystem of B_caccae (behzadk/ParaGEM), a genome-scale metabolic model of an organism or community that the file does not name: 8 reactions and 7 genes.
The model file names no subsystems; reactions are grouped by the subsystem or pathway that their identifiers have in BiGG, VMH, KEGG or MetaCyc, so a group may be only a fragment of its pathway.

reaction | equation | compartment | EC | gene rule | PMID
Agmatine deaminase | Agmatine + H2O => H+ + Ammonium + N-Carbamoylputrescine | cytosol | 3.5.3.12 | EDM22213_1 | -
N-carbamoylputrescine amidohydrolase | 2 H+ + 2 H2O + N-Carbamoylputrescine => Bicarbonate + Ammonium + Putrescine | cytosol | - | EDM22214_1 | -
Allantoinase | Allantoin + H2O => Allantoate + H+ | cytosol | 3.5.2.5 | EDM20785_1 | -
GLYCL 2 | CO2 + 5,10-Methylenetetrahydrofolate + Nicotinamide adenine dinucleotide - reduced + Ammonium => Glycine + Nicotinamide adenine dinucleotide + 5,6,7,8-Tetrahydrofolate | cytosol | 2.1.2.10 | EDM20577_1 | -
Nitrate reductase (Cytochrome c) periplasmic | 4 H+ [cytosol] + Nitrate [cytosol] + 2 Ferrocytochrome C [cytosol] => H2O [cytosol] + Nitrite [cytosol] + 2 H+ [periplasm] + 2 Ferricytochrome c [cytosol] | several | - | - | -
Nitric oxide reductase (rubredoxin) | 2 H+ + 2 Nitric oxide + 2 Rubredoxin reduced => H2O + Nitrous oxide + 2 Rubredoxin oxidized | cytosol | - | (EDM20761_1 and EDM21055_1) or (EDM21055_1 and EDM21949_1) | -
Nitrite Reductase (Ubiquinole-8, periplasm) | 3 Ubiquinol-8 [cytosol] + 2 H+ [periplasm] + Nitrite [periplasm] => 3 Ubiquinone-8 [cytosol] + 2 H2O [periplasm] + Ammonium [periplasm] | several | - | - | -
Ureidoglycolate hydrolase | 2 H+ + H2O + (-)-Ureidoglycolate => CO2 + Glyoxylate + 2 Ammonium | cytosol | 3.5.3.19 | - | -

Genes: EDM22213_1, EDM20785_1, EDM22214_1, EDM20577_1, EDM20761_1, EDM21055_1, EDM21949_1

Subsystem: Nitrogen metabolism